Valine, leucine, and isoleucine metabolism in Clostridioides mangenotii LM2
Subsystem of EMBL GEMs Clostridioides mangenotii LM2, a genome-scale metabolic model of Clostridioides mangenotii LM2. It holds 11 reactions and 5 genes.
The model file names no subsystems; reactions are grouped by the subsystem or pathway that their identifiers have in BiGG, VMH, KEGG or MetaCyc, so a group may be only a fragment of its pathway.

1. Acetolactate synthase (ACLS), EC 2.2.1.6
   H+ + 2 Pyruvate → (S)-2-Acetolactate + CO2  (cytosol)

2. Ketol-acid reductoisomerase (2,3-dihydroxy-3-methylbutanoate) (KARA1), EC 1.1.1.86
   (R)-2,3-Dihydroxy-3-methylbutanoate + Nicotinamide adenine dinucleotide phosphate ⇌ (S)-2-Acetolactate + H+ + Nicotinamide adenine dinucleotide phosphate - reduced  (cytosol)

3. Dihydroxy-acid dehydratase (2,3-dihydroxy-3-methylbutanoate) (DHAD1), EC 4.2.1.9
   (R)-2,3-Dihydroxy-3-methylbutanoate → 3-Methyl-2-oxobutanoate + H2O  (cytosol)
   Genes: WP_027703038.1

4. Valine transaminase (VALTA), EC 2.6.1.6
   2-Oxoglutarate + L-Valine ⇌ 3-Methyl-2-oxobutanoate + L-Glutamate  (cytosol)
   Genes: WP_027702022.1

5. Isoleucine transaminase (ILETA), EC 2.6.1.42
   2-Oxoglutarate + L-Isoleucine ⇌ (S)-3-Methyl-2-oxopentanoate + L-Glutamate  (cytosol)
   Genes: WP_027702022.1

6. Leucine transaminase (LEUTA), EC 2.6.1.67
   2-Oxoglutarate + L-Leucine ⇌ 4-Methyl-2-oxopentanoate + L-Glutamate  (cytosol)
   Genes: WP_027702022.1

7. Leucine transaminase (irreversible) (LEUTAi), EC 2.6.1.67
   4-Methyl-2-oxopentanoate + L-Glutamate → 2-Oxoglutarate + L-Leucine  (cytosol)
   Genes: WP_027701499.1

8. L-threonine deaminase (THRD_L), EC 4.3.1.19
   L-Threonine → 2-Oxobutanoate + Ammonium  (cytosol)
   Genes: WP_027701121.1 or WP_027702451.1

9. 2-aceto-2-hydroxybutanoate synthase (ACHBS), EC 2.2.1.6
   2-Oxobutanoate + H+ + Pyruvate → (S)-2-Aceto-2-hydroxybutanoate + CO2  (cytosol)

10. Ketol-acid reductoisomerase (2-Acetolactate) (KARA2), EC 1.1.1.86
   (S)-2-Aceto-2-hydroxybutanoate + H+ + Nicotinamide adenine dinucleotide phosphate - reduced ⇌ (R)-2,3-Dihydroxy-3-methylpentanoate + Nicotinamide adenine dinucleotide phosphate  (cytosol)

11. Dihydroxy-acid dehydratase (2,3-dihydroxy-3-methylpentanoate) (DHAD2), EC 4.2.1.9
   (R)-2,3-Dihydroxy-3-methylpentanoate → (S)-3-Methyl-2-oxopentanoate + H2O  (cytosol)
   Genes: WP_027703038.1

Genes: WP_027703038.1, WP_027702022.1, WP_027701499.1, WP_027701121.1, WP_027702451.1